# Cardiolipin Biosynthesis CL(i-12:0/a-25:0/a-15:0/a-25:0)[rac] (SMP0426049)

Organism: Mus musculus
Category: Metabolite Pathway / Metabolic

## Summary
Cardiolipin (CL) is an important component of the inner mitochondrial membrane where it constitutes about 20% of the total lipid composition. It is essential for the optimal function of numerous enzymes that are involved in mitochondrial energy metabolism (Wikipedia). Cardiolipin biosynthesis occurs mainly in the mitochondria, but there also exists an alternative synthesis route for CDP-diacylglycerol that takes place in the endoplasmic reticulum. This second route may supplement this pathway. All membrane-localized enzymes are coloured dark green in the image. First, dihydroxyacetone phosphate (or glycerone phosphate) from glycolysis is used by the cytosolic enzyme glycerol-3-phosphate dehydrogenase [NAD(+)] to synthesize sn-glycerol 3-phosphate. Second, the mitochondrial outer membrane enzyme glycerol-3-phosphate acyltransferase esterifies an acyl-group to the sn-1 position of sn-glycerol 3-phosphate to form 1-acyl-sn-glycerol 3-phosphate (lysophosphatidic acid or LPA). Third, the enzyme 1-acyl-sn-glycerol-3-phosphate acyltransferase converts LPA into phosphatidic acid (PA or 1,2-diacyl-sn-glycerol 3-phosphate) by esterifying an acyl-group to the sn-2 position of the glycerol backbone. PA is then transferred to the inner mitochondrial membrane to continue cardiolipin synthesis. Fourth, magnesium-dependent phosphatidate cytidylyltransferase catalyzes the conversion of PA into CDP-diacylglycerol. Fifth, CDP-diacylglycerol--glycerol-3-phosphate 3-phosphatidyltransferase synthesizes phosphatidylglycerophosphate (PGP). Sixth, phosphatidylglycerophosphatase and protein-tyrosine phosphatase dephosphorylates PGP to form phosphatidylglycerol (PG). Last, cardiolipin synthase catalyzes the synthesis of cardiolipin by transferring a phosphatidyl group from a second CDP-diacylglycerol to PG. It requires a divalent metal cation cofactor.

## Proteins
Glycerol-3-phosphate dehydrogenase [NAD(+)], cytoplasmic (Gpd1, P13707); Glycerol-3-phosphate dehydrogenase [NAD(+)], cytoplasmic (Gpd1, Q5DTS5); 1-Acyl-sn-glycerol-3-phosphate acyltransferase epsilon (Agpat5, Q9D1E8); 1-acyl-sn-glycerol-3-phosphate acyltransferase epsilon (Agpat5, Q8CGN6); Phosphatidate cytidylyltransferase 2 (Cds2, Q99L43); Phosphatidate cytidylyltransferase 2 (Cds2, Q6NSU1); CDP-diacylglycerol--glycerol-3-phosphate 3-phosphatidyltransferase, mitochondrial (Pgs1, Q8BHF7); CDP-diacylglycerol--glycerol-3-phosphate 3-phosphatidyltransferase, mitochondrial (Pgs1, Q8R4R7); Phosphatidylglycerophosphatase and protein-tyrosine phosphatase 1 (Ptpmt1, Q66GT5); Phosphatidylglycerophosphatase and protein-tyrosine phosphatase 1 (Ptpmt1, Q9D622); Glycerol-3-phosphate acyltransferase; Cardiolipin synthase

## Genes in the diagram
Gpam, Crls1

## Metabolites
Anteisopentacosanoyl-CoA; CDP-DG(a-15:0/a-25:0); CDP-DG(i-12:0/a-25:0); Coenzyme A; Cytidine monophosphate; Cytidine triphosphate; Dihydroxyacetone phosphate; Glycerol 3-phosphate; Hydrogen Ion; Isododecanoyl-CoA; LysoPA(i-12:0/0:0); NAD; NADH; PA(i-12:0/a-25:0); PG(16:0/16:0); PGP(i-12:0/a-25:0); Phosphate; Pyrophosphate; Water

## Reactions among these elements
1. Dihydroxyacetone phosphate + NADH => Glycerol 3-phosphate + NAD; catalyst: Glycerol-3-phosphate dehydrogenase [NAD(+)], cytoplasmic (Gpd1)
2. Isododecanoyl-CoA + Glycerol 3-phosphate => Coenzyme A + LysoPA(i-12:0/0:0); catalyst: Glycerol-3-phosphate acyltransferase
3. LysoPA(i-12:0/0:0) + Anteisopentacosanoyl-CoA => PA(i-12:0/a-25:0) + Coenzyme A; catalyst: 1-Acyl-sn-glycerol-3-phosphate acyltransferase epsilon
4. Cytidine triphosphate + PA(i-12:0/a-25:0) => Pyrophosphate + CDP-DG(i-12:0/a-25:0); catalyst: Phosphatidate cytidylyltransferase 2
5. CDP-DG(i-12:0/a-25:0) + Glycerol 3-phosphate => PGP(i-12:0/a-25:0) + Cytidine monophosphate; catalyst: CDP-diacylglycerol--glycerol-3-phosphate 3-phosphatidyltransferase, mitochondrial

## References
PMID 3027100, PMID 3755721, PMID 3015943, PMID 1721057, PMID 16682971, PMID 16141072